SRR22360844_bin.10 (ParkinsonLab/Chicken_microbiome): L-lysine biosynthesis I
Organism: an organism or community that the file does not name
3 reactions and 1 gene.
The model file names no subsystems; reactions are grouped by the subsystem or pathway that their identifiers have in BiGG, VMH, KEGG or MetaCyc, so a group may be only a fragment of its pathway.

1. L-Aspartate-4-semialdehyde hydro-lyase (adding pyruvate and cyclizing), EC 4.2.1.52
   Pyruvate + L-Aspartate4-semialdehyde -> H2O + H+ + (2S,4S)-4-Hydroxy-2,3,4,5-tetrahydrodipicolinate  (cytosol)

2. 2,3,4,5-Tetrahydrodipicolinate:NAD+ oxidoreductase, EC 1.17.1.8, 1.3.1.26
   H+ + NADH + (2S,4S)-4-Hydroxy-2,3,4,5-tetrahydrodipicolinate -> H2O + NAD + tetrahydrodipicolinate  (cytosol)
   Genes: k141_36233_1995_928

3. 2,3,4,5-Tetrahydrodipicolinate:NADP+ oxidoreductase, EC 1.17.1.8, 1.3.1.26
   H+ + NADPH + (2S,4S)-4-Hydroxy-2,3,4,5-tetrahydrodipicolinate -> H2O + NADP + tetrahydrodipicolinate  (cytosol)
   Genes: k141_36233_1995_928